Cardiolipin Biosynthesis CL(10:0/16:1(11Z)/18:1(9Z)/20:1(13Z)) (PW005404)

Organism: Saccharomyces cerevisiae S288C
Source: YMDB

Proteins:
Probable 1-acyl-sn-glycerol-3-phosphate acyltransferase (SLC1, YDL052C, P33333); Glycerol-3-phosphate O-acyltransferase 1 (GPT1, YBL011W, P32784); Glycerol-3-phosphate O-acyltransferase 2 (GPT2, YKR067W, P36148); Lysophospholipid acyltransferase (ALE1, YOR175C, Q08548); CDP-diacylglycerol--glycerol-3-phosphate 3-phosphatidyltransferase (PGS1, YCL004W, P25578); Phosphatidate cytidylyltransferase (CDS1, YBR029C, P38221); Cardiolipin synthase (CRD1, YDL142C, Q07560); Lipase 5 (TGL5, YOR081C, Q12043); Lipase 4 (TGL4, YKR089C, P36165); Phosphatidylglycerophosphatase GEP4, mitochondrial (GEP4, YHR100C, P38812); Taz1p (N1NWI7); Cld1p (N1P9W4); Mitochondrial distribution and morphology protein 35 (MDM35, YKL053C-A, O60200); Mitochondrial distribution and morphology protein 10 (MDM10, YAL010C, P18409); Maintenance of mitochondrial morphology protein 1 (MMM1, YLL006W, P41800); Mitochondrial distribution and morphology protein 34 (MDM34, YGL219C, P53083); Phosphatidate cytidylyltransferase, mitochondrial (TAM41, YGR046W, P53230); Protein UPS1, mitochondrial (UPS1, YLR193C, Q05776); Lysophosphatidic acid:oleoyl-CoA acyltransferase 1 (LOA1, YPR139C, Q06508); Mitochondrial distribution and morphology protein 12 (MDM12, YOL009C, Q92328)

Metabolites:
Coenzyme A; Glycerol 3-phosphate; Pyrophosphate; LPA(16:0/0:0); Cytidine triphosphate; Palmityl-CoA; Dihydroxyacetone phosphate; Cytidine monophosphate; NADPH; NADP; hexadec-2-enoyl-CoA; palmitoyl-CoA; hydron; water; phosphate; PA(16:0/16:1(9Z)); CL(10:0/16:1(11Z)/18:1(9Z)/20:1(13Z)); 1-MLCL(0:0/16:0/16:0/16:0); 2-MLCL(16:0/16:0/16:0/0:0); CDP-DG(10:0/16:1(11Z)); CDP-DG(18:1(9Z)/20:1(13Z)); PA(10:0/16:1(11Z)); PGP(16:0/16:0); PG(16:0/16:0); Glycerone phosphate

Reactions of these enzymes among the pathway's metabolites:
1. PA(10:0/16:1(11Z)) + Hydrogen Ion + Cytidine triphosphate => Pyrophosphate + CDP-DG(10:0/16:1(11Z)); enzyme: Phosphatidate cytidylyltransferase (CDS1), Phosphatidate cytidylyltransferase, mitochondrial (TAM41)
2. CDP-DG(10:0/16:1(11Z)) + Glycerol 3-phosphate => PGP(16:0/16:0) + Hydrogen Ion + Cytidine monophosphate; enzyme: CDP-diacylglycerol--glycerol-3-phosphate 3-phosphatidyltransferase (PGS1)
3. PGP(16:0/16:0) + water => phosphate + PG(16:0/16:0); enzyme: Phosphatidylglycerophosphatase GEP4, mitochondrial (GEP4)
4. PG(16:0/16:0) + CDP-DG(18:1(9Z)/20:1(13Z)) => Cytidine monophosphate + Hydrogen Ion + CL(10:0/16:1(11Z)/18:1(9Z)/20:1(13Z)); enzyme: Cardiolipin synthase (CRD1)
5. CL(10:0/16:1(11Z)/18:1(9Z)/20:1(13Z)) => 1-MLCL(0:0/16:0/16:0/16:0); enzyme: Cld1p (N1P9W4)
6. 2-MLCL(16:0/16:0/16:0/0:0) => CL(10:0/16:1(11Z)/18:1(9Z)/20:1(13Z)); enzyme: Taz1p (N1NWI7)